One subsystem of EMBL GEMs Oxalobacter formigenes HOxBLS, a genome-scale metabolic model of Oxalobacter formigenes HOxBLS: 74 reactions and 19 genes.
The model file names no subsystems; reactions are grouped by the subsystem or pathway that their identifiers have in BiGG, VMH, KEGG or MetaCyc, so a group may be only a fragment of its pathway.

1. 1,2 diacylglycerol transport via flipping (periplasm to cytoplasm, n-C12:0)
   1,2-Diacyl-sn-glycerol (didodecanoyl, n-C12:0) [periplasm] => 1,2-Diacyl-sn-glycerol (didodecanoyl, n-C12:0) [cytosol]

2. 1,2 diacylglycerol transport via flipping (periplasm to cytoplasm, n-C14:0)
   1,2-Diacyl-sn-glycerol (ditetradecanoyl, n-C14:0) [periplasm] => 1,2-Diacyl-sn-glycerol (ditetradecanoyl, n-C14:0) [cytosol]

3. 1,2 diacylglycerol transport via flipping (periplasm to cytoplasm, n-C14:1)
   1,2-Diacyl-sn-glycerol (ditetradec-7-enoyl, n-C14:1) [periplasm] => 1,2-Diacyl-sn-glycerol (ditetradec-7-enoyl, n-C14:1) [cytosol]

4. 1,2 diacylglycerol transport via flipping (periplasm to cytoplasm, n-C16:1)
   1,2-Diacyl-sn-glycerol (dihexadec-9-enoyl, n-C16:1) [periplasm] => 1,2-Diacyl-sn-glycerol (dihexadec-9-enoyl, n-C16:1) [cytosol]

5. 2-Acyl-sn-glycero-3-phosphatidate (n-C16:1) transporter via facilitated diffusion (periplasm)
   2-hexadec-9-enoyl-sn-glycerol 3-phosphate [periplasm] => 2-hexadec-9-enoyl-sn-glycerol 3-phosphate [cytosol]
   Genes: WP_005876576.1

6. 2-Acyl-sn-glycero-3-phosphoethanolamine (n-C14:1) transporter via facilitated diffusion (periplasm)
   2-Acyl-sn-glycero-3-phosphoethanolamine (n-C14:1) [periplasm] => 2-Acyl-sn-glycero-3-phosphoethanolamine (n-C14:1) [cytosol]
   Genes: WP_005876576.1

7. 2-Acyl-sn-glycero-3-phosphoethanolamine (n-C16:0) transporter via facilitated diffusion (periplasm)
   2-Acyl-sn-glycero-3-phosphoethanolamine (n-C16:0) [periplasm] => 2-Acyl-sn-glycero-3-phosphoethanolamine (n-C16:0) [cytosol]
   Genes: WP_005876576.1

8. 2-Acyl-sn-glycero-3-phosphoglycerol (n-C16:0) transporter via facilitated diffusion (periplasm)
   2-Acyl-sn-glycero-3-phosphoglycerol (n-C16:0) [periplasm] => 2-Acyl-sn-glycero-3-phosphoglycerol (n-C16:0) [cytosol]
   Genes: WP_005876576.1

9. Adenine transport via proton symport (reversible) (periplasm)
   Adenine [periplasm] + H+ [periplasm] <=> Adenine [cytosol] + H+ [cytosol]
   Genes: WP_020995221.1

10. D-alanyl-D-alanine (DalaDala) transport via ABC system (periplasm)
   ATP [cytosol] + H2O [cytosol] + D-Alanyl-D-alanine [periplasm] => ADP [cytosol] + D-Alanyl-D-alanine [cytosol] + H+ [cytosol] + Phosphate [cytosol]

11. L-aspartate transport in via proton symport (periplasm)
   L-Aspartate [periplasm] + H+ [periplasm] => L-Aspartate [cytosol] + H+ [cytosol]

12. Butanol transport via proton symport (periplasm)
   H+ [periplasm] + Butanol [periplasm] <=> H+ [cytosol] + Butanol [cytosol]

13. Calcium transport via ABC system (periplasm), EC 3.6.3.8
   ATP [cytosol] + H2O [cytosol] + Calcium [periplasm] => ADP [cytosol] + Calcium [cytosol] + H+ [cytosol] + Phosphate [cytosol]
   Genes: WP_040720070.1

14. Catechol transport via diffusion   periplasm
   Catechol [periplasm] <=> Catechol [cytosol]

15. L-cysteine export via facilitated transport
   L-Cysteine [cytosol] => L-Cysteine [periplasm]
   Genes: WP_005876457.1 or WP_005876967.1

16. D-alanine transport in via proton symport (periplasm)
   D-Alanine [periplasm] + H+ [periplasm] => D-Alanine [cytosol] + H+ [cytosol]

17. Formaldehyde transport via diffusion (periplasm)
   Formaldehyde [periplasm] <=> Formaldehyde [cytosol]
   Genes: none (spontaneous)

18. Iron (III) transport via ABC system (GTP) (periplasm)
   GTP [cytosol] + H2O [cytosol] + Fe3+ [periplasm] => Fe3+ [cytosol] + GDP [cytosol] + H+ [cytosol] + Phosphate [cytosol]
   Genes: WP_005877656.1

19. Enterochelin transport2 via ABC system periplasm
   ATP [cytosol] + Enterochelin [cytosol] + H2O [cytosol] => ADP [cytosol] + H+ [cytosol] + Phosphate [cytosol] + Enterochelin [periplasm]
   Genes: WP_005875616.1

20. 4-aminobutyrate/glutamate antiport (periplasm)
   4-Aminobutanoate [cytosol] + L-Glutamate [periplasm] <=> L-Glutamate [cytosol] + 4-Aminobutanoate [periplasm]
   Genes: WP_005875773.1

21. Glycerol-3-phosphate : phosphate antiporter (periplasm)
   Phosphate [cytosol] + Glycerol 3-phosphate [periplasm] => Glycerol 3-phosphate [cytosol] + Phosphate [periplasm]

22. Glycerol transport via channel (periplasm)
   Glycerol [cytosol] <=> Glycerol [periplasm]
   Genes: none (spontaneous)

23. H2O transport via diffusion (periplasm)
   H2O [periplasm] <=> H2O [cytosol]
   Genes: none (spontaneous)

24. KDO(2)-lipid IV A transport via ABC system (periplasm)
   ATP [cytosol] + H2O [cytosol] + KDO(2)-lipid IV(A) [cytosol] => ADP [cytosol] + H+ [cytosol] + Phosphate [cytosol] + KDO(2)-lipid IV(A) [periplasm]
   Genes: WP_005875616.1 or WP_005876237.1

25. Phosphatidate transport via ABC system (n-C12:0, periplasm)
   ATP [cytosol] + H2O [cytosol] + 1,2-didodecanoyl-sn-glycerol 3-phosphate [cytosol] => ADP [cytosol] + H+ [cytosol] + Phosphate [cytosol] + 1,2-didodecanoyl-sn-glycerol 3-phosphate [periplasm]
   Genes: WP_005875616.1 or WP_005876237.1

26. Phosphatidate transport via ABC system (n-C14:0, periplasm)
   ATP [cytosol] + H2O [cytosol] + 1,2-ditetradecanoyl-sn-glycerol 3-phosphate [cytosol] => ADP [cytosol] + H+ [cytosol] + Phosphate [cytosol] + 1,2-ditetradecanoyl-sn-glycerol 3-phosphate [periplasm]
   Genes: WP_005875616.1 or WP_005876237.1

27. Phosphatidate transport via ABC system (n-C14:1, periplasm)
   ATP [cytosol] + H2O [cytosol] + 1,2-ditetradec-7-enoyl-sn-glycerol 3-phosphate [cytosol] => ADP [cytosol] + H+ [cytosol] + Phosphate [cytosol] + 1,2-ditetradec-7-enoyl-sn-glycerol 3-phosphate [periplasm]
   Genes: WP_005875616.1 or WP_005876237.1

28. Phosphatidate transport via ABC system (n-C16:0, periplasm)
   ATP [cytosol] + H2O [cytosol] + 1,2-dihexadecanoyl-sn-glycerol 3-phosphate [cytosol] => ADP [cytosol] + H+ [cytosol] + Phosphate [cytosol] + 1,2-dihexadecanoyl-sn-glycerol 3-phosphate [periplasm]
   Genes: WP_005875616.1 or WP_005876237.1

29. Phosphatidate transport via ABC system (n-C16:1, periplasm)
   ATP [cytosol] + H2O [cytosol] + 1,2-dihexadec-9-enoyl-sn-glycerol 3-phosphate [cytosol] => ADP [cytosol] + H+ [cytosol] + Phosphate [cytosol] + 1,2-dihexadec-9-enoyl-sn-glycerol 3-phosphate [periplasm]
   Genes: WP_005875616.1 or WP_005876237.1

30. Phosphatidate transport via ABC system (n-C18:0, periplasm)
   ATP [cytosol] + H2O [cytosol] + 1,2-dioctadecanoyl-sn-glycerol 3-phosphate [cytosol] => ADP [cytosol] + H+ [cytosol] + Phosphate [cytosol] + 1,2-dioctadecanoyl-sn-glycerol 3-phosphate [periplasm]
   Genes: WP_005875616.1 or WP_005876237.1

31. Phosphatidate transport via ABC system (n-C18:1, periplasm)
   ATP [cytosol] + H2O [cytosol] + 1,2-dioctadec-11-enoyl-sn-glycerol 3-phosphate [cytosol] => ADP [cytosol] + H+ [cytosol] + Phosphate [cytosol] + 1,2-dioctadec-11-enoyl-sn-glycerol 3-phosphate [periplasm]
   Genes: WP_005875616.1 or WP_005876237.1

32. Phosphatidylethanolamine transport via ABC system (n-C12:0, periplasm)
   ATP [cytosol] + H2O [cytosol] + Phosphatidylethanolamine (didodecanoyl, n-C12:0) [cytosol] => ADP [cytosol] + H+ [cytosol] + Phosphate [cytosol] + Phosphatidylethanolamine (didodecanoyl, n-C12:0) [periplasm]
   Genes: WP_005875616.1 or WP_005876237.1

33. Phosphatidylethanolamine transport via ABC system (n-C14:0, periplasm)
   ATP [cytosol] + H2O [cytosol] + Phosphatidylethanolamine (ditetradecanoyl, n-C14:0) [cytosol] => ADP [cytosol] + H+ [cytosol] + Phosphate [cytosol] + Phosphatidylethanolamine (ditetradecanoyl, n-C14:0) [periplasm]
   Genes: WP_005875616.1 or WP_005876237.1

34. Phosphatidylethanolamine transport via ABC system (n-C14:1, periplasm)
   ATP [cytosol] + H2O [cytosol] + Phosphatidylethanolamine (ditetradec-7-enoyl, n-C14:1) [cytosol] => ADP [cytosol] + H+ [cytosol] + Phosphate [cytosol] + Phosphatidylethanolamine (ditetradec-7-enoyl, n-C14:1) [periplasm]
   Genes: WP_005875616.1 or WP_005876237.1

35. Phosphatidylethanolamine transport via ABC system (n-C16:0, periplasm)
   ATP [cytosol] + H2O [cytosol] + Phosphatidylethanolamine (dihexadecanoyl, n-C16:0) [cytosol] => ADP [cytosol] + H+ [cytosol] + Phosphate [cytosol] + Phosphatidylethanolamine (dihexadecanoyl, n-C16:0) [periplasm]
   Genes: WP_005875616.1 or WP_005876237.1

36. Phosphatidylethanolamine transport via ABC system (n-C16:1, periplasm)
   ATP [cytosol] + H2O [cytosol] + Phosphatidylethanolamine (dihexadec-9enoyl, n-C16:1) [cytosol] => ADP [cytosol] + H+ [cytosol] + Phosphate [cytosol] + Phosphatidylethanolamine (dihexadec-9enoyl, n-C16:1) [periplasm]
   Genes: WP_005875616.1 or WP_005876237.1

37. Phosphatidylethanolamine transport via ABC system (n-C18:0, periplasm)
   ATP [cytosol] + H2O [cytosol] + Phosphatidylethanolamine (dioctadecanoyl, n-C18:0) [cytosol] => ADP [cytosol] + H+ [cytosol] + Phosphate [cytosol] + Phosphatidylethanolamine (dioctadecanoyl, n-C18:0) [periplasm]
   Genes: WP_005875616.1 or WP_005876237.1

38. Phosphatidylethanolamine transport via ABC system (n-C18:1, periplasm)
   ATP [cytosol] + H2O [cytosol] + Phosphatidylethanolamine (dioctadec-11-enoyl, n-C18:1) [cytosol] => ADP [cytosol] + H+ [cytosol] + Phosphate [cytosol] + Phosphatidylethanolamine (dioctadec-11-enoyl, n-C18:1) [periplasm]
   Genes: WP_005875616.1 or WP_005876237.1

39. Phosphatidylglycerol transport via ABC system (n-C12:0, periplasm)
   ATP [cytosol] + H2O [cytosol] + Phosphatidylglycerol (didodecanoyl, n-C12:0) [cytosol] => ADP [cytosol] + H+ [cytosol] + Phosphate [cytosol] + Phosphatidylglycerol (didodecanoyl, n-C12:0) [periplasm]
   Genes: WP_005875616.1 or WP_005876237.1

40. Phosphatidylglycerol transport via ABC system (n-C14:0, periplasm)
   ATP [cytosol] + H2O [cytosol] + Phosphatidylglycerol (ditetradecanoyl, n-C14:0) [cytosol] => ADP [cytosol] + H+ [cytosol] + Phosphate [cytosol] + Phosphatidylglycerol (ditetradecanoyl, n-C14:0) [periplasm]
   Genes: WP_005875616.1 or WP_005876237.1

41. Phosphatidylglycerol transport via ABC system (n-C14:1, periplasm)
   ATP [cytosol] + H2O [cytosol] + Phosphatidylglycerol (ditetradec-7-enoyl, n-C14:1) [cytosol] => ADP [cytosol] + H+ [cytosol] + Phosphate [cytosol] + Phosphatidylglycerol (ditetradec-7-enoyl, n-C14:1) [periplasm]
   Genes: WP_005875616.1 or WP_005876237.1

42. Phosphatidylglycerol transport via ABC system (n-C16:0, periplasm)
   ATP [cytosol] + H2O [cytosol] + Phosphatidylglycerol (dihexadecanoyl, n-C16:0) [cytosol] => ADP [cytosol] + H+ [cytosol] + Phosphate [cytosol] + Phosphatidylglycerol (dihexadecanoyl, n-C16:0) [periplasm]
   Genes: WP_005875616.1 or WP_005876237.1

43. Phosphatidylglycerol transport via ABC system (n-C16:1, periplasm)
   ATP [cytosol] + H2O [cytosol] + Phosphatidylglycerol (dihexadec-9-enoyl, n-C16:1) [cytosol] => ADP [cytosol] + H+ [cytosol] + Phosphate [cytosol] + Phosphatidylglycerol (dihexadec-9-enoyl, n-C16:1) [periplasm]
   Genes: WP_005875616.1 or WP_005876237.1

44. Phosphatidylglycerol transport via ABC system (n-C18:0, periplasm)
   ATP [cytosol] + H2O [cytosol] + Phosphatidylglycerol (dioctadecanoyl, n-C18:0) [cytosol] => ADP [cytosol] + H+ [cytosol] + Phosphate [cytosol] + Phosphatidylglycerol (dioctadecanoyl, n-C18:0) [periplasm]
   Genes: WP_005875616.1 or WP_005876237.1

45. Phosphatidylglycerol transport via ABC system (n-C18:1, periplasm)
   ATP [cytosol] + H2O [cytosol] + Phosphatidylglycerol (dioctadec-11-enoyl, n-C18:1) [cytosol] => ADP [cytosol] + H+ [cytosol] + Phosphate [cytosol] + Phosphatidylglycerol (dioctadec-11-enoyl, n-C18:1) [periplasm]
   Genes: WP_005875616.1 or WP_005876237.1

46. Phosphatidylglycerophosphate transport via ABC system (n-C12:0, periplasm)
   ATP [cytosol] + H2O [cytosol] + Phosphatidylglycerophosphate (didodecanoyl, n-C12:0) [cytosol] => ADP [cytosol] + H+ [cytosol] + Phosphate [cytosol] + Phosphatidylglycerophosphate (didodecanoyl, n-C12:0) [periplasm]
   Genes: WP_005875616.1 or WP_005876237.1

47. Phosphatidylglycerophosphate transport via ABC system (n-C14:0, periplasm)
   ATP [cytosol] + H2O [cytosol] + Phosphatidylglycerophosphate (ditetradecanoyl, n-C14:0) [cytosol] => ADP [cytosol] + H+ [cytosol] + Phosphate [cytosol] + Phosphatidylglycerophosphate (ditetradecanoyl, n-C14:0) [periplasm]
   Genes: WP_005875616.1 or WP_005876237.1

48. Phosphatidylglycerophosphate transport via ABC system (n-C14:1, periplasm)
   ATP [cytosol] + H2O [cytosol] + Phosphatidylglycerophosphate (ditetradec-7-enoyl, n-C14:1) [cytosol] => ADP [cytosol] + H+ [cytosol] + Phosphate [cytosol] + Phosphatidylglycerophosphate (ditetradec-7-enoyl, n-C14:1) [periplasm]
   Genes: WP_005875616.1 or WP_005876237.1

49. Phosphatidylglycerophosphate transport via ABC system (n-C16:0, periplasm)
   ATP [cytosol] + H2O [cytosol] + Phosphatidylglycerophosphate (dihexadecanoyl, n-C16:0) [cytosol] => ADP [cytosol] + H+ [cytosol] + Phosphate [cytosol] + Phosphatidylglycerophosphate (dihexadecanoyl, n-C16:0) [periplasm]
   Genes: WP_005875616.1 or WP_005876237.1

50. Phosphatidylglycerophosphate transport via ABC system (n-C16:1, periplasm)
   ATP [cytosol] + H2O [cytosol] + Phosphatidylglycerophosphate (dihexadec-9-enoyl, n-C16:1) [cytosol] => ADP [cytosol] + H+ [cytosol] + Phosphate [cytosol] + Phosphatidylglycerophosphate (dihexadec-9-enoyl, n-C16:1) [periplasm]
   Genes: WP_005875616.1 or WP_005876237.1

51. Phosphatidylglycerophosphate transport via ABC system (n-C18:0, periplasm)
   ATP [cytosol] + H2O [cytosol] + Phosphatidylglycerophosphate (dioctadecanoyl, n-C18:0) [cytosol] => ADP [cytosol] + H+ [cytosol] + Phosphate [cytosol] + Phosphatidylglycerophosphate (dioctadecanoyl, n-C18:0) [periplasm]
   Genes: WP_005875616.1 or WP_005876237.1

52. Phosphatidylglycerophosphate transport via ABC system (n-C18:1, periplasm)
   ATP [cytosol] + H2O [cytosol] + Phosphatidylglycerophosphate (dioctadec-11-enoyl, n-C18:1) [cytosol] => ADP [cytosol] + H+ [cytosol] + Phosphate [cytosol] + Phosphatidylglycerophosphate (dioctadec-11-enoyl, n-C18:1) [periplasm]
   Genes: WP_005875616.1 or WP_005876237.1

53. L-phenylalanine reversible transport via proton symport (periplasm)
   H+ [periplasm] + L-Phenylalanine [periplasm] <=> H+ [cytosol] + L-Phenylalanine [cytosol]
   Genes: WP_005876941.1

54. Inorganic diphosphatase (one proton translocation) (periplasm), EC 3.6.1.1
   H2O [cytosol] + Diphosphate [cytosol] => 2 Phosphate [cytosol] + H+ [periplasm]
   Genes: WP_005878839.1

55. Na+/Propionate symporter (periplasm)
   Sodium [periplasm] + Propionate (n-C3:0) [periplasm] => Sodium [cytosol] + Propionate (n-C3:0) [cytosol]
   Genes: WP_005877897.1

56. 3-phenylpropionate transport via proton symport, reversible (periplasm)
   H+ [periplasm] + Phenylpropanoate [periplasm] <=> H+ [cytosol] + Phenylpropanoate [cytosol]
   Genes: WP_005877698.1

57. L-Prolinylglycine (Pro-Gly) transport via ABC system (periplasm)
   ATP [cytosol] + H2O [cytosol] + L-Prolinylglycine [periplasm] => ADP [cytosol] + H+ [cytosol] + Phosphate [cytosol] + L-Prolinylglycine [cytosol]

58. Na+/Proline-L symporter (periplasm)
   Sodium [periplasm] + L-Proline [periplasm] => Sodium [cytosol] + L-Proline [cytosol]
   Genes: WP_005877897.1

59. Salmochelin S4 transport via ABC system periplasm
   ATP [cytosol] + H2O [cytosol] + Salmochelin-S4 [cytosol] => ADP [cytosol] + H+ [cytosol] + Phosphate [cytosol] + Salmochelin-S4 [periplasm]
   Genes: WP_005875616.1

60. L-tyrosine reversible transport via proton symport (periplasm)
   H+ [periplasm] + L-Tyrosine [periplasm] <=> H+ [cytosol] + L-Tyrosine [cytosol]
   Genes: WP_005876941.1

61. L-arabinose transport via proton symport (periplasm)
   L-Arabinose [periplasm] + H+ [periplasm] <=> L-Arabinose [cytosol] + H+ [cytosol]

62. L-arabinose transport via proton antiport (periplasm)
   L-Arabinose [cytosol] + H+ [periplasm] => H+ [cytosol] + L-Arabinose [periplasm]
   Genes: WP_005877399.1

63. Arsenate reversible transport via symport (periplasm)
   H+ [periplasm] + Arsenate [periplasm] <=> Arsenate [cytosol] + H+ [cytosol]
   Genes: WP_005877987.1

64. Arsenate transporter via sodium antiport (periplasm)
   Arsenate [cytosol] + Sodium [periplasm] => Sodium [cytosol] + Arsenate [periplasm]

65. D-arabinose transport via proton symport (periplasm)
   H+ [periplasm] + D Arabinose [periplasm] => H+ [cytosol] + D Arabinose [cytosol]

66. D-arabinose transport via proton antiport (periplasm)
   H+ [periplasm] + D Arabinose [cytosol] => H+ [cytosol] + D Arabinose [periplasm]
   Genes: WP_005877399.1

67. Indole transport via proton symport, irreversible (periplasm)
   H+ [cytosol] + Indole [cytosol] => H+ [periplasm] + Indole [periplasm]
   Genes: WP_005875599.1 or (WP_005875597.1 and WP_005875599.1) or (WP_005875597.1 and WP_005875599.1 and WP_005878878.1)

68. Indole transport via proton symport, reversible (periplasm)
   H+ [periplasm] + Indole [periplasm] <=> H+ [cytosol] + Indole [cytosol]

69. Lactose transport via proton aniport (periplasm)
   Lactose [cytosol] + H+ [periplasm] => H+ [cytosol] + Lactose [periplasm]
   Genes: WP_005877399.1

70. Lactose transport via proton symport (periplasm)
   H+ [periplasm] + Lactose [periplasm] <=> H+ [cytosol] + Lactose [cytosol]

71. L-lysine transport in via proton symport (periplasm)
   H+ [periplasm] + L-Lysine [periplasm] => H+ [cytosol] + L-Lysine [cytosol]

72. L-lysine transport out via proton antiport (cytoplasm to periplasm)
   L-Lysine [cytosol] + H+ [periplasm] => H+ [cytosol] + L-Lysine [periplasm]
   Genes: WP_005878924.1

73. Melibiose transport in via symport (periplasm)
   H+ [periplasm] + Melibiose [periplasm] => H+ [cytosol] + Melibiose [cytosol]

74. Melibiose transport in via antiport (periplasm)
   Melibiose [cytosol] + H+ [periplasm] => H+ [cytosol] + Melibiose [periplasm]
   Genes: WP_005877399.1

Genes: WP_005876576.1, WP_020995221.1, WP_005877399.1, WP_005877987.1, WP_040720070.1, WP_005876457.1, WP_005876967.1, WP_005877656.1, WP_005875616.1, WP_005875773.1, WP_005875599.1, WP_005875597.1, WP_005878878.1, WP_005876237.1, WP_005878924.1, WP_005876941.1, WP_005878839.1, WP_005877897.1, WP_005877698.1

Subsystem: Transport, Inner Membrane